Organism: Homo sapiens
Category: Metabolite Pathway / Metabolic

Summary
A triglyceride (TG, triacylglycerol, TAG, or triacylglyceride) is an ester derived from glycerol and three fatty acids. Triglycerides are the main constituents of body fat in humans and other animals, as well as vegetable fat. They are also present in the blood to enable the bidirectional transference of adipose fat and blood glucose from the liver, and are a major component of human skin oils. (Wikipedia) De novo biosynthesis of triglycerides is also known as the phosphatidic acid pathway, and it is mainly associated with the liver and adipose tissue. All membrane-localized enzymes are coloured dark green in the image. First, dihydroxyacetone phosphate (or glycerone phosphate) from glycolysis is used by the cytosolic enzyme glycerol-3-phosphate dehydrogenase [NAD(+)] to synthesize sn-glycerol 3-phosphate. Second, the mitochondrial outer membrane enzyme glycerol-3-phosphate acyltransferase esterifies an acyl-group to the sn-1 position of sn-glycerol 3-phosphate to form 1-acyl-sn-glycerol 3-phosphate (lysophosphatidic acid or LPA). The next three steps are localized to the endoplasmic reticulum membrane. The enzyme 1-acyl-sn-glycerol-3-phosphate acyltransferase converts LPA into phosphatidic acid (1,2-diacyl-sn-glycerol 3-phosphate) by esterifying an acyl-group to the sn-2 position of the glycerol backbone. Next, magnesium-dependent phosphatidate phosphatase catalyzes the conversion of phosphatidic acid into diacylglycerol. Last, the enzyme diacylglycerol O-acyltransferase synthesizes triacylglycerol from diacylglycerol and a fatty acyl-CoA.

Proteins
Glycerol-3-phosphate acyltransferase 1, mitochondrial (GPAM, Q9HCL2); Glycerol-3-phosphate dehydrogenase [NAD(+)], cytoplasmic (GPD1, P21695); 1-acyl-sn-glycerol-3-phosphate acyltransferase alpha (AGPAT1, Q99943); Diacylglycerol O-acyltransferase 1 (DGAT1, O75907); Phosphatidate phosphatase LPIN1 (LPIN1, Q14693)

Metabolites
Coenzyme A; DG(15:0/18:2(9Z,12Z)/0:0); Dihydroxyacetone phosphate; Glycerol 3-phosphate; Hydrogen Ion; LPA(15:0/0:0); Linoleoyl-CoA; NAD; NADH; PA(15:0/18:2(9Z,12Z)); Pentadecanoyl-CoA; Phosphate; TG(15:0/18:2(9Z,12Z)/18:3(9Z,12Z,15Z)); Water; alpha-Linolenoyl-CoA

Reactions
1. NADH + Dihydroxyacetone phosphate + Hydrogen Ion => NAD + Glycerol 3-phosphate; enzyme: Glycerol-3-phosphate dehydrogenase [NAD(+)], cytoplasmic (GPD1)
2. Pentadecanoyl-CoA + Glycerol 3-phosphate => Coenzyme A + LPA(15:0/0:0); enzyme: Glycerol-3-phosphate acyltransferase 1, mitochondrial (GPAM)
3. Linoleoyl-CoA + LPA(15:0/0:0) => Coenzyme A + PA(15:0/18:2(9Z,12Z)); enzyme: 1-acyl-sn-glycerol-3-phosphate acyltransferase alpha (AGPAT1)
4. Water + PA(15:0/18:2(9Z,12Z)) => DG(15:0/18:2(9Z,12Z)/0:0) + Phosphate; enzyme: Phosphatidate phosphatase LPIN1 (LPIN1)
5. DG(15:0/18:2(9Z,12Z)/0:0) + alpha-Linolenoyl-CoA => Coenzyme A + TG(15:0/18:2(9Z,12Z)/18:3(9Z,12Z,15Z)); enzyme: Diacylglycerol O-acyltransferase 1 (DGAT1)

Linked pathways
Glycolysis via Dihydroxyacetone phosphate

References
PMID 18238778, PMID 21873652, PMID 16214399, PMID 8944226, PMID 24549054, PMID 7772607, PMID 14702039, PMID 17974005

Pathway: De Novo Triacylglycerol Biosynthesis TG(15:0/18:2(9Z,12Z)/18:3(9Z,12Z,15Z)) (SMP0017322, PW018197)